AGORA2 Escherichia coli O104 H4 str 11 4632 C3: Zeatin biosynthesis
Organism: Escherichia coli O104 H4 str 11 4632 C3
3 reactions and 4 genes.

reaction | equation | compartment | EC | gene rule | PMID
2-Isopentenyl-diphosphate:ATP delta2-isopentenyltransferase | ATP + Dimethylallyl diphosphate + proton <=> Isopentenyladenosine-5-triphosphate + Diphosphate | cytosol | - | WP_000764731.1 or WP_000259029.1 or EUMG_RS15950 | -
O-Acetyl-L-serine acetate-lyase (adding N6-substituted adenine) | O-Acetyl-L-serine + trans-Zeatin <=> Acetate + proton + Lupinate | cytosol | - | WP_001082240.1 | -
2-Isopentenyl-diphosphate:ADP delta2-isopentenyltransferase | ADP + Dimethylallyl diphosphate + proton <=> Isopnetenyladenosine-5-diphosphate + Diphosphate | cytosol | - | WP_000259029.1 or EUMG_RS15950 or WP_000764731.1 | -